Organism: Homo sapiens
Category: Metabolite Pathway / Metabolic

## Summary
A triglyceride (TG, triacylglycerol, TAG, or triacylglyceride) is an ester derived from glycerol and three fatty acids. Triglycerides are the main constituents of body fat in humans and other animals, as well as vegetable fat. They are also present in the blood to enable the bidirectional transference of adipose fat and blood glucose from the liver, and are a major component of human skin oils. (Wikipedia) De novo biosynthesis of triglycerides is also known as the phosphatidic acid pathway, and it is mainly associated with the liver and adipose tissue. All membrane-localized enzymes are coloured dark green in the image. First, dihydroxyacetone phosphate (or glycerone phosphate) from glycolysis is used by the cytosolic enzyme glycerol-3-phosphate dehydrogenase [NAD(+)] to synthesize sn-glycerol 3-phosphate. Second, the mitochondrial outer membrane enzyme glycerol-3-phosphate acyltransferase esterifies an acyl-group to the sn-1 position of sn-glycerol 3-phosphate to form 1-acyl-sn-glycerol 3-phosphate (lysophosphatidic acid or LPA). The next three steps are localized to the endoplasmic reticulum membrane. The enzyme 1-acyl-sn-glycerol-3-phosphate acyltransferase converts LPA into phosphatidic acid (1,2-diacyl-sn-glycerol 3-phosphate) by esterifying an acyl-group to the sn-2 position of the glycerol backbone. Next, magnesium-dependent phosphatidate phosphatase catalyzes the conversion of phosphatidic acid into diacylglycerol. Last, the enzyme diacylglycerol O-acyltransferase synthesizes triacylglycerol from diacylglycerol and a fatty acyl-CoA.

## Steps
1. NADH + Dihydroxyacetone phosphate + Hydrogen Ion => NAD + Glycerol 3-phosphate; catalyst: Glycerol-3-phosphate dehydrogenase [NAD(+)], cytoplasmic (GPD1)
2. Docosanoyl-CoA + Glycerol 3-phosphate => Coenzyme A + LPA(22:0/0:0); catalyst: Glycerol-3-phosphate acyltransferase 1, mitochondrial (GPAM)
3. Clupanodonoyl-CoA + LPA(22:0/0:0) => Coenzyme A + PA(22:0/22:5(7Z,10Z,13Z,16Z,19Z)); catalyst: 1-acyl-sn-glycerol-3-phosphate acyltransferase alpha (AGPAT1)
4. Water + PA(22:0/22:5(7Z,10Z,13Z,16Z,19Z)) => DG(22:0/22:5(7Z,10Z,13Z,16Z,19Z)/0:0) + Phosphate; catalyst: Phosphatidate phosphatase LPIN1 (LPIN1)
5. DG(22:0/22:5(7Z,10Z,13Z,16Z,19Z)/0:0) + Eicosadienoyl-CoA => Coenzyme A + TG(22:0/22:5(7Z,10Z,13Z,16Z,19Z)/20:2(11Z,14Z)); catalyst: Diacylglycerol O-acyltransferase 1 (DGAT1)

## Linked pathways
Glycolysis via Dihydroxyacetone phosphate

## Proteins
Glycerol-3-phosphate acyltransferase 1, mitochondrial (GPAM, Q9HCL2); Glycerol-3-phosphate dehydrogenase [NAD(+)], cytoplasmic (GPD1, P21695); 1-acyl-sn-glycerol-3-phosphate acyltransferase alpha (AGPAT1, Q99943); Diacylglycerol O-acyltransferase 1 (DGAT1, O75907); Phosphatidate phosphatase LPIN1 (LPIN1, Q14693)

## Metabolites
Clupanodonoyl-CoA; Coenzyme A; DG(22:0/22:5(7Z,10Z,13Z,16Z,19Z)/0:0); Dihydroxyacetone phosphate; Docosanoyl-CoA; Eicosadienoyl-CoA; Glycerol 3-phosphate; Hydrogen Ion; LPA(22:0/0:0); NAD; NADH; PA(22:0/22:5(7Z,10Z,13Z,16Z,19Z)); Phosphate; TG(22:0/22:5(7Z,10Z,13Z,16Z,19Z)/20:2(11Z,14Z)); Water

## References
PMID 18238778, PMID 21873652, PMID 16214399, PMID 8944226, PMID 24549054, PMID 7772607, PMID 14702039, PMID 17974005

Pathway: De Novo Triacylglycerol Biosynthesis TG(22:0/22:5(7Z,10Z,13Z,16Z,19Z)/20:2(11Z,14Z)) (SMP0036309, PW037211)